Channel-type facilitator in an organism or community that the file does not name
Subsystem of SRR9219980.asm1 (Gibbons-Lab/2021_microbiome_course_data), a genome-scale metabolic model of an organism or community that the file does not name. It holds 3 reactions and 9 genes.
The model file names no subsystems; reactions are grouped by the subsystem or pathway that their identifiers have in BiGG, VMH, KEGG or MetaCyc, so a group may be only a fragment of its pathway.

- H+ [extracellular space] + Potassium [cytosol] => H+ [cytosol] + Potassium [extracellular space]. Potassium transport out via proton antiport, encoded by k141_188_28 or k141_188_30. Rhea 29467, 29468; MetaNetX MNXR100939.
- Nitrite [cytosol] <=> Nitrite [extracellular space]. Nitrite transport, extracellular, encoded by k141_244_7 or k141_71_12. Rhea 28983, 28984; MetaNetX MNXR101912.
- Zinc [extracellular space] => Zinc [cytosol]. Cation Diffusion Facilitator (Cdf) Tcdb:2.A.4.2.3, encoded by k141_163_27 or k141_175_120 or k141_188_56 or k141_189_31 or k141_225_28.

Genes: k141_188_28, k141_188_30, k141_244_7, k141_71_12, k141_163_27, k141_175_120, k141_188_56, k141_189_31, k141_225_28